Pathway: Other glycan degradation - Actinomyces sp. oral taxon 897
KEGG pathway acto00511
Organism: Actinomyces sp. oral taxon 897 (Prokaryotes > Bacteria > Actinomycetota > Actinomyces)
Derived from the reference map by orthology, which does not show that the pathway is active here.
Class: Metabolism > Glycan biosynthesis and metabolism

Genes
* C3V41_05600: exo-alpha-sialidase [K01186; EC 3.2.1.18]
* C3V41_11170: hypothetical protein [K01186; EC 3.2.1.18]
* C3V41_08715: beta-galactosidase [K01190; EC 3.2.1.23]
* C3V41_11165: lacto-N-biosidase [K12373; EC 3.2.1.52]
* C3V41_11205: hypothetical protein [K12373; EC 3.2.1.52]
* C3V41_07575: hypothetical protein [K15923; EC 3.2.1.51]
